Reactions with no subsystem in Levilactobacillus brevis
Subsystem of 1580.66 (emmamglass/ProbioticsAndWomensHealth), a genome-scale metabolic model of Levilactobacillus brevis. It holds 109 reactions and 138 genes.
The model names genes by KEGG entries, such as cew:EKH84_16375. These are probably homologs, not this organism's own genes.

1. Glycodeoxycholate amidohydrolase, EC 3.5.1.24
   Glycodeoxycholate + H2O <-> Deoxycholate + Glycine  (cytosol)
   Genes: cew:EKH84_16375 or metg:HT051_02635 or cbb:CLD_2374 or cbf:CLI_2250

2. Protein biosynthesis
   0.5 L-Isoleucine + 0.5 L-Leucine + 0.5 L-Lysine + 0.05 L-Tryptophan + 0.5 L-Alanine + 0.25 L-Arginine + 0.5 L-Asparagine + 0.5 L-Aspartate + 0.05 L-Cysteine + 0.25 L-Glutamine + 0.5 L-Glutamate + 0.5 Glycine + 0.05 L-Histidine + 0.25 L-Methionine + 0.5 L-Phenylalanine + 0.25 L-Proline + 0.5 L-Serine + 0.5 L-Threonine + 0.25 L-Tyrosine + 0.5 L-Valine + H2O + 20 ATP -> Protein biosynthesis + 20 ADP + 20 Phosphate  (cytosol)

3. Biomass Reaction
   0.4 Protein biosynthesis + 0.15 RNA transcription + 0.05 DNA replication + 0.05 Lipid + 0.2 Cell Wall polymer + 0.2 Cofactor Pool + 20 H2O + 20 ATP -> Biomass + 20 ADP + 20 Phosphate  (cytosol)

4. Taurodeoxycholate amidohydrolase, EC 3.5.1.24
   Taurodeoxycholate + H2O <-> Taurine + Deoxycholate  (cytosol)
   Genes: cew:EKH84_16375 or metg:HT051_02635 or cbb:CLD_2374 or cbf:CLI_2250

5. Reduced-Riboflavin:Nad+ Oxidoreductase, EC 1.5.1.30, 1.5.1.41
   Riboflavin + NADH + 2 H+ <-> Reduced riboflavin + NAD  (cytosol)
   Genes: law:LACWKB8_0277

6. Fadh2:Nad+ Oxidoreductase, EC 1.5.1.37
   FAD + NADH + H+ <-> FADH2 + NAD  (cytosol)
   Genes: law:LACWKB8_0277

7. N-Acetylmuramoyl-Ala amidohydrolase, EC 3.5.1.28
   N-Acetylmuramoyl-Ala + H2O <-> N-Acetyl-D-muramoate + L-Alanine  (cytosol)
   Genes: scap:AYP1020_2122 or lcu:PL11_004855 or cno:NT01CX_2157 or lcu:PL11_005215 or roc:HF520_02550 or stc:str2006 or lbr:LVIS_0884 or lbr:LVIS_0732 or carc:NY10_944 or micg:GJV80_20440 or lko:ABN16_08725 or stra:ATM98_06435 or hhl:Halha_0710 or stn:STND_1949

8. dTDPglucose 4-epimerase, EC 5.1.3.2
   dTDPglucose <-> dTDP-galactose  (cytosol)
   Genes: smav:CFF01_12410 or ppsc:EHS13_20945 or lbr:LVIS_1903 or nos:Nos7107_1715 or cwo:Cwoe_1557 or lpl:lp_1200

9. Pled, EC 2.7.7.65
   2 GTP <-> cdiGMP + 2 PPi + 2 H+  (cytosol)
   Genes: hax:BALOs_2501 or paeh:H70357_22980 or asoc:CB4_03438 or msj:MSSAC_2753 or rbs:RHODOSMS8_01342 or kst:KSMBR1_1896 or paef:R50345_20215 or scl:sce8626

10. Phosphodiesterase (Misleading), EC 3.1.4.52
   H2O + cdiGMP <-> 5'-Phosphoguanylyl(3'->5')guanosine + H+  (cytosol)
   Genes: setc:CFSAN001921_24510 or eoc:CE10_4853 or eal:EAKF1_ch0017

11. ATP:N-acetyl-D-glucosamine 1-phosphotransferase, EC 2.7.1.162
   N-Acetyl-beta-D-glucosamine + ATP <-> 2-acetamido-2-deoxy-1-O-phosphonato-alpha-D-glucopyranose + ADP + H+  (cytosol)
   Genes: mbas:ALGA_0544 or cgrn:4412665_01849 or cell:CBR65_19815

12. NADH:(quinone-acceptor) oxidoreductase, EC 1.6.5.2
   Vitamin K + NADH + H+ <-> Reduced Vitamin K + NAD  (cytosol)
   Genes: jag:GJA_3132 or lbr:LVIS_0379 or cvi:CV_0290 or ads:FPL17_05505 or lgl:AO203_08005 or rhp:LPB142_05775 or lbk:LVISKB_2336 or lzy:LZ3411_1259 or mgk:FSB76_12700 or tmo:TMO_c0137 or pfs:PFLU_2771

13. ATP:adenylylsulfate 3'-phosphotransferase, EC 2.7.1.25
   Adenylylselenate + ATP <-> 3'-Phosphoadenylylselenate + ADP + H+  (cytosol)
   Genes: nio:NITINOP_1277 or ksc:CD178_02331 or fer:FNB15_04195 or sta:STHERM_c16170 or bomb:GT348_07960 or aar:Acear_1950 or hoe:IMCC20628_04704

14. Methanol Hydrogen Peroxide Oxidoreductase, EC 1.11.1.21, 1.11.1.6, 1.11.1.7
   H2O2 + Methanol -> Formaldehyde + 2 H2O  (cytosol)
   Genes: rsa:RSal33209_0845 or lbr:LVIS_0906

15. CTP:tRNA cytidylyltransferase, EC 2.7.7.72
   CTP + tRNA with a 3' cytidine <-> tRNA with a 3' CC + PPi + H+  (cytosol)
   Genes: lai:LAC30SC_04890 or lbk:LVISKB_1197 or cyc:PCC7424_2388

16. ATP:tRNA adenylyltransferase, EC 2.7.7.72
   tRNA with a 3' CC + ATP <-> tRNA with a 3' CCA end + PPi + H+  (cytosol)
   Genes: lai:LAC30SC_04890 or lbk:LVISKB_1197 or cyc:PCC7424_2388

17. Monocarboxylic acid amide amidohydrolase, EC 3.5.1.4
   Monocarboxylic acid amide + H2O <-> Carboxylic acid + NH3  (cytosol)
   Genes: lko:ABN16_02615 or lzy:LZ3411_2107 or lbr:LVIS_1426 or vei:Veis_0353 or lagg:B0E33_10030

18. Os03g0599800 protein, EC 5.4.99.30
   UDP-L-arabinofuranose <-> UDP-L-arabinose  (cytosol)
   Genes: lct:BI355_2273

19. glutathione-disulfide reductase, EC 1.8.1.7
   NADH + H+ + Oxidized glutathione <-> NAD + 2 GSH  (cytosol)
   Genes: lbr:LVIS_0434 or lbk:LVISKB_2037

20. Purine-Nucleoside:Phosphate Ribosyltransferase, EC 2.4.2.1
   Purine + Ribose 1-phosphate -> Nebularine + Phosphate  (cytosol)
   Genes: lbr:LVIS_1593

21. [enzyme]-S-sulfanylcysteine:tRNA-uridine sulfurtransferase(ATP-hydrolysing), EC 2.8.1.4
   tRNA uridine + C15812 + ATP <-> tRNA containing s2U + C15811 + PPi + AMP  (cytosol)
   Genes: lbk:LVISKB_1382

22. Dihydrolipoamide Dehydrogenase, EC 1.8.1.4
   Dihydrolipoamide + NAD <-> NADH + H+ + Lipoamide  (cytosol)
   Genes: lbr:LVIS_1407

23. 3-Methyl-2-Oxobutanoate:Lipoamide Oxidoreductase(Decarboxylating And Acceptor-2-Methylpropanoylating), EC 1.2.4.4
   3-Methyl-2-oxobutanoate + Lipoamide + H+ -> S-(2-Methylpropionyl)-dihydrolipoamide + CO2  (cytosol)
   Genes: sta:STHERM_c19760

24. 2-oxoisovalerate dehydrogenase, putative / 3-methyl-2-oxobutanoate dehydrogenase, putative / branched-chain alpha-keto acid dehydrogenase E1 alpha subunit, putative, EC 1.2.4.4
   2-Oxo-3-methylvalerate + H+ + Lipoamide <-> S-(2-Methylbutanoyl)-dihydrolipoamide + CO2  (cytosol)
   Genes: sta:STHERM_c19760

25. PYRUVATEDECARB-RXN, EC 1.2.4.1
   Pyruvate + H+ + Lipoamide -> CO2 + S-Acetyldihydrolipoamide  (cytosol)
   Genes: lbr:LVIS_1409 or lbr:LVIS_1410

26. Cyanoglycoside glucohydrolase, EC 3.2.1.21
   Cyanoglycoside + H2O <-> Cyanohydrin + D-Glucose  (cytosol)
   Genes: lbk:LVISKB_0241 or lbr:LVIS_1961 or noa:BKM31_32915 or now:GBF35_11770

27. B-Galactosidase, EC 3.2.1.108, 3.2.1.23
   D-Glucose + Galactose -> LACT + H2O  (cytosol)
   Genes: lbr:LVIS_2258 or lbk:LVISKB_2334 or grc:GI584_08315 or lrs:PX52LOC_03356

28. Udp-Glucose:1,2-Diacyl-3-O-(Alpha-D-Glucopyranosyl)-Sn-Glycerol (1->2) Glucosyltransferase, EC 2.4.1.208
   1,2-Diacyl-3-O-(alpha-D-glucopyranosyl)-sn-glycerol + UDP-glucose <-> Glcalpha1->2Glcalpha1->3acyl2Gro + UDP  (cytosol)
   Genes: mla:Mlab_0967

29. 7,8-Dihydrobiopterin:NADP+ oxidoreductase, EC 1.1.1.153
   7,8-Dihydrobiopterin + NADP <-> Sepiapterin + NADPH + H+  (cytosol)
   Genes: ccro:CMC5_043940

30. 4-(phosphonooxy)threonine:NAD oxidoreductase, EC 1.1.1.262
   NAD + 4-(Phosphonooxy)-threonine -> NADH + CO2 + 3-Amino-2-oxopropyl phosphate  (cytosol)
   Genes: rhj:HZY79_12550

31. UDP-glucose:ditrans,octacis-undecaprenyl-phosphate glucose phosphotransferase, EC 2.7.8.31
   (2Z,6Z,10Z,14Z,18Z,22Z,26Z,30Z,34E,38E)-3,7,11,15,19,23,27,31,35,39,43-undecamethyltetratetraconta-2,6,10,14,18,22,26,30,34,38,42-undecaen-1-yl phosphate + UDP-glucose <-> alpha-D-Glucopyranosyl-diphospho-ditrans,octacis-undecaprenol + UMP  (cytosol)
   Genes: agv:OJF2_64560 or saci:Sinac_5390

32. rxn03282, EC 1.1.1.1
   5beta-Cholestane-3alpha,7alpha,26-triol + NAD <-> 3alpha,7alpha-Dihydroxy-5beta-cholestan-26-al + NADH + H+  (cytosol)
   Genes: lre:Lreu_1589 or lpj:JDM1_0090 or lca:LSEI_2787 or spei:EHW89_08225 or reh:H16_B1699

33. 3alpha,7alpha-Dihydroxy-5beta-cholestan-26-al:NAD+ oxidoreductase, EC 1.2.1.3
   H2O + NAD + 3alpha,7alpha-Dihydroxy-5beta-cholestan-26-al <-> 3alpha,7alpha-Dihydroxy-5beta-cholestanate + NADH + 2 H+  (cytosol)
   Genes: bxe:Bxe_A0172

34. 2-dehydro-L-idonate:NADP+ 5-oxidoreductase, EC 1.1.1.274
   2-Dehydro-D-galactonate + NADP <-> 2,5-diketo-D-gluconate + NADPH + H+  (cytosol)
   Genes: sbh:SBI_08225 or stri:C7M71_001710 or sfa:Sfla_0364 or halr:EFA46_003105 or lbr:LVIS_0866 or wcf:C6P13_01840 or lse:F1C12_11385 or aori:SD37_31385 or lbr:LVIS_0867 or lbr:LVIS_2110

35. Fructokinase, EC 2.7.1.1, 2.7.1.4
   ATP + D-Fructose <-> ADP + H+ + D-fructose-6-phosphate  (cytosol)
   Genes: lbr:LVIS_2163

36. Citrate Oxaloacetate-Lyase (Forming Acetate From The Pro-S Carboxymethyl Group Of Citrate), EC 4.1.3.6
   Citrate <-> Acetate + Oxaloacetate  (cytosol)
   Genes: lko:ABN16_02870 or lko:ABN16_02865 or lko:ABN16_02875

37. Acetate:citrate-(pro-3S)-lyase(thiol-form) ligase (AMP-forming), EC 6.2.1.22
   Citrate (pro-3S)-lyase (thiol form) + ATP + Acetate <-> Citrate (pro-3S)-lyase (acetyl form) + PPi + AMP + H+  (cytosol)
   Genes: lko:ABN16_02880

38. O3-Acetyl-L-serine acetate-lyase (adding hydrogen sulfide), EC 2.5.1.47, 2.5.1.49
   H2S2O3 + O-Acetyl-L-serine + trdrd <-> Acetate + H+ + Sulfite + L-Cysteine + trdox  (cytosol)
   Genes: pfla:Pflav_073950

39. acetate:[acyl-carrier-protein] ligase (AMP-forming), EC 6.2.1.35
   ATP + Acetate + ACP <-> PPi + AMP + H+ + Acetyl-ACP  (cytosol)

40. Hydrogen Sulfide Nadp Oxidoreductase
   3 H2O + NADP + H2S <-> NADPH + 5 H+ + Sulfite  (cytosol)
   Genes: mej:Q7A_2000 or cva:CVAR_1494

41. Amp,Sulfite:Thioredoxin-Disulfide Oxidoreductase(Adenosine-5'-Phosphosulfate-Forming), EC 1.8.4.10
   APS + trdrd <-> AMP + H+ + Sulfite + trdox  (cytosol)

42. 2'-Deoxyribonucleoside Triphosphate:Oxydized-Thioredoxin 2'-Oxidoreductase, EC 1.17.4.2
   2'-Deoxyribonucleoside triphosphate + H2O + trdox <-> Ribonucleoside triphosphate + trdrd  (cytosol)
   Genes: lbk:LVISKB_1882

43. R05617_c
   14 Farnesylfarnesylgeraniol + 37 1-4-Dihydroxy-2-naphthoate <-> 27 CO2 + 14 PPi + 135 H+ + 47 2dmmq7  (cytosol)
   Genes: lbr:LVIS_1637 or lbk:LVISKB_2354

44. Acylphosphatase, EC 3.6.1.7
   H2O + 1,3-Bisphospho-D-glycerate -> Phosphate + H+ + 3-Phosphoglycerate  (cytosol)
   Genes: lbr:LVIS_1014

45. Melibiose Galactohydrolase (Glc-A)
   H2O + Melibiose <-> Galactose + ALPHA-D-GLUCOSE  (cytosol)
   Genes: lbr:LVIS_1758

46. 1.3.1.10-RXN, EC 1.3.1.104, 1.3.1.39
   Acyl-[acyl-carrier protein] + NADP <-> trans-2,3-Dehydroacyl-[acyl-carrier protein] + NADPH + H+  (cytosol)
   Genes: lbk:LVISKB_1046

47. tRNA-guanine:queuine tRNA-ribosyltransferase, EC 2.4.2.29
   Base Q + tRNA guanine <-> tRNA queuine + Guanine  (cytosol)
   Genes: lbr:LVIS_1228 or psf:PSE_3210

48. Glucose 6-Phosphate Dehydrogenase (G6P-A), EC 1.1.1.49
   NADP + 6-O-phosphonato-alpha-D-glucopyranose <-> NADPH + H+ + 6-phospho-D-glucono-1-5-lactone  (cytosol)
   Genes: lbr:LVIS_0097

49. (S)-2-Acetolactate pyruvate-lyase (carboxylating), EC 2.2.1.6
   2-Hydroxyethyl-ThPP + Pyruvate <-> TPP + (2S)-2-hydroxy-2-methyl-3-oxobutanoate  (cytosol)
   Genes: lbk:LVISKB_0496

50. (S)-2-Aceto-2-hydroxybutanoate pyruvate-lyase (carboxylating), EC 2.2.1.6
   2-Oxobutyrate + 2-Hydroxyethyl-ThPP <-> 2-Aceto-2-hydroxybutanoate + TPP  (cytosol)
   Genes: lbk:LVISKB_0496

51. 2-Acetolactate pyruvate-lyase (carboxylating), EC 2.2.1.6
   Pyruvate + 2-Hydroxyethyl-ThPP <-> TPP + ALCTT  (cytosol)
   Genes: lbk:LVISKB_0496

52. Lumped Isoleucine Synthesis, EC 1.1.1.86, 4.2.1.9
   NADPH + H+ + 2-Aceto-2-hydroxybutanoate <-> H2O + NADP + 3MOP  (cytosol)

53. GDP-mannose:D-Glc-beta-(1->4)-Glc-alpha-1-diphospho-ditrans,octacis-undecaprenol 3-alpha-mannosyltransferase, EC 2.4.1.252
   D-Glc-beta-(1->4)-Glc-alpha-1-diphospho-ditrans,octacis-undecaprenol + GDP-mannose <-> D-Man-alpha-(1->3)-D-Glc-beta-(1->4)-D-Glc-alpha-1-diphospho-ditrans,octacis-undecaprenol + GDP  (cytosol)
   Genes: fes:HER31_17020

54. 3'(2'),5'-BISPHOSPHATE-NUCLEOTIDASE-RXN, EC 3.1.3.7
   H2O + Adenosine 3-5-bisphosphate -> Phosphate + AMP  (cytosol)
   Genes: kst:KSMBR1_2007 or nis:NIS_0416 or lbk:LVISKB_0844 or dal:Dalk_2742 or pri:PRIO_2916

55. precorrin-6Y C5,15-methyltransferase (decarboxylating), EC 2.1.1.132
   Cobalt-precorrin 6B + 2 S-Adenosyl-L-methionine <-> Cobalt-precorrin 8 + CO2 + 2 S-Adenosyl-homocysteine + H+  (cytosol)
   Genes: mbn:Mboo_1230

56. 6-Phospho-Beta-D-Glucosyl-(1->4)-D-Glucose 6-Phosphoglucohydrolase, EC 3.2.1.86
   cellobiose 6-phoshate + H2O <-> beta-D-Glucose + beta-D-Glucose 6-phosphate  (cytosol)
   Genes: lbr:LVIS_0465 or sof:NCTC11214_02786

57. Udp-N-Acetyl-D-Galactosamine:D-Glucuronyl-N-Acetyl-1,3-Beta-D-Galactosaminylproteoglycan Beta-1,4-N-Acetylgalactosaminyltransferase, EC 2.4.1.175
   D-Glucuronyl-N-acetyl-1,3-beta-D-galactosaminylproteoglycan + UDP-N-acetyl-D-galactosamine <-> N-Acetyl-beta-D-galactosaminyl-1,4-beta-D-glucuronyl-N-acetyl-1,3- beta-D-galactosaminylproteoglycan + UDP  (cytosol)
   Genes: this:HZT40_01845

58. Alpha-D-Glucuronate:N-Acetyl-Beta-D-Galactosaminyl-(1->4)-Beta-D-Glucuronosyl-Proteoglycan 3-Beta-Glucuronosyltransferase, EC 2.4.1.226
   N-Acetyl-beta-D-galactosaminyl-(1->4)-beta-D- glucuronosylproteoglycan + UDPglucuronate <-> beta-D-Glucuronosyl-(1->3)-N-acetyl-beta-D-galactosaminyl-(1->4)- beta-D-glucuronosylproteoglycan + UDP  (cytosol)
   Genes: this:HZT40_01845

59. 2-Propyn-1-al:NAD+ oxidoreductase, EC 1.2.1.3
   2-Propyn-1-al + H2O + NAD <-> Propynoate + NADH + 2 H+  (cytosol)
   Genes: bxe:Bxe_A0172

60. Atp:L-Selenomethione S-Adenosyltransferase, EC 2.5.1.6
   H2O + ATP + Selenomethionine <-> Se-Adenosylselenomethionine + Phosphate + PPi + H+  (cytosol)
   Genes: lbk:LVISKB_1470

61. Teichoic acid biosynthesis
   N-Acetyl-beta-D-mannosaminyl-1,4-N-acetyl-D- glucosaminyldiphosphoundecaprenol + CDPglycerol -> CMP + Teichoic acid  (cytosol)

62. Gram positive cell wall biosynthesis
   0.05 Teichoic acid + 1.5 generic peptidoglycan (mass) -> Cell Wall polymer  (cytosol)

63. DNA replication
   dATP + 0.5 dCTP + TTP + 0.5 dGTP + 4 ATP + H2O -> DNA replication + 4 ADP + 4 Phosphate + PPi  (cytosol)

64. rxn40643_c, EC 1.14.14.47
   3 Reduced-flavodoxins + 4 O2 + 2 L-Arginine + 4 H+ <-> 2 NO + 3 Oxidized-flavodoxins + 4 H2O + 2 Citrulline  (cytosol)

65. Nitric Oxide,Nad(P)H:Oxygen Oxidoreductase, EC 1.14.12.17
   2 O2 + 2 NO + NADH-P-OR-NOP <-> 2 Nitrate + H+ + NAD(P)+  (cytosol)

66. 4-Aminobenzoate Hydroxylase, EC 1.14.13.27
   O2 + 2 H+ + ABEE + NADH-P-OR-NOP <-> p-Aminophenol + H2O + CO2 + NAD(P)+  (cytosol)

67. Dihydrodipicolinate Reductase, EC 1.3.1.26
   tetrahydrodipicolinate + NAD(P)+ <-> H+ + Dihydrodipicolinate + NADH-P-OR-NOP  (cytosol)

68. E 4 Hydroxy 3 Methylbut 2 En 1 Yl Diphosphate Oxidized Ferredoxin Oxidoreductase Hydrating
   10 H+ + 5 2-C-methyl-D-erythritol2-4-cyclodiphosphate + 2 Reducedferredoxin <-> 5 H2O + 5 1-Hydroxy-2-methyl-2-butenyl 4-diphosphate + 2 Oxidizedferredoxin  (cytosol)

69. L Glutamate Ferredoxin Oxidoreductase Transaminating
   10 2-Oxoglutarate + 10 L-Glutamine + 20 H+ + 7 Reducedferredoxin <-> 20 L-Glutamate + 7 Oxidizedferredoxin  (cytosol)

70. mevalonate kinase (utp)
   UTP + Mevalonic acid <-> UDP + H+ + 5-phosphomevalonate  (cytosol)

71. rxn41598_c, EC 1.18.6.2
   40 H2O + 40 ATP + N2 + 12 Reduced-ferredoxins <-> 40 ADP + 40 Phosphate + 2 NH3 + 26 H+ + 3 H2 + 12 Oxidized-ferredoxins  (cytosol)

72. 1,2-Dihydroxy-1,2-dihydrophenylacetyl-CoA Hydratase/Isomerase/Ketothiolase complex
   1,2-Dihydroxy-1,2-dihydrophenylacetyl-CoA + 2 H2O + CoA <-> Acetyl-CoA + H+ + (3S)-3-Hydroxyadipyl-CoA + H2  (cytosol)

73. Acetyl-Coa Carboxylase (Biotin-Dependent), EC 6.4.1.2
   Acetyl-CoA + Carboxybiotin-carboxyl-carrier protein <-> Malonyl-CoA + Holo-[carboxylase]  (cytosol)
   Genes: lbk:LVISKB_1045 or lbr:LVIS_0927

74. B-Ketoacyl Synthetase (Palmitate, N-C16:0)
   14 NADPH + Acetyl-CoA + 20 H+ + 7 Malonyl-CoA -> 6 H2O + 14 NADP + 8 CoA + 7 CO2 + Palmitate  (cytosol)

75. Lysophospholipase L2 (2-acylglycerophosphotidate, n-C16:0), EC 3.1.1.5
   2-hexadecanoyl-sn-glycerol 3-phosphate + H2O <-> 2 H+ + Glycerol-3-phosphate + Palmitate  (cytosol)

76. Phosphatidylglycerol synthase (n-C16:0), EC 2.7.8.5
   CDP-1,2-dihexadecanoylglycerol + Glycerol-3-phosphate <-> Phosphatidylglycerophosphate dihexadecanoyl + CMP  (cytosol)

77. Lipid composition
   0.005 Diglucosyl-1,2 dimyristoylglycerol + 0.005 Monoglucosyl-1,2 dimyristoylglycerol + 0.005 Phosphatidylglycerophosphate ditetradecanoyl + 0.005 Phosphatidylglycerophosphate dihexadecanoyl + 0.005 Phosphatidylglycerol dioctadecanoyl + 0.005 Diglucosyl-1,2 dipalmitoylglycerol + 0.005 Monoglucosyl-1,2 dipalmitoylglycerol -> Lipid  (cytosol)

78. Phosphatidylglycerol synthase (n-C14:0), EC 2.7.8.5
   CDP-1,2-ditetradecanoylglycerol + Glycerol-3-phosphate <-> Phosphatidylglycerophosphate ditetradecanoyl + CMP  (cytosol)

79. glycerol-3-phosphate acyltransferase (C14:0), EC 2.3.1.15
   Glycerol-3-phosphate + Myristoyl-ACP <-> 1-tetradecanoyl-sn-glycerol 3-phosphate + ACP  (cytosol)

80. 1-tetradecanoyl-sn-glycerol 3-phosphate O-acyltransferase (n-C14:0), EC 2.3.1.51
   1-tetradecanoyl-sn-glycerol 3-phosphate + H+ + Myristoyl-ACP <-> 1,2-ditetradecanoyl-sn-glycerol 3-phosphate + ACP  (cytosol)

81. diacylglycerol kinase (n-C14:0), EC 2.7.1.107
   1,2-Diacyl-sn-glycerol ditetradecanoyl + ATP <-> 1,2-ditetradecanoyl-sn-glycerol 3-phosphate + ADP  (cytosol)

82. CDP-diacylglycerol synthetase (n-C14:0), EC 2.7.7.41
   CTP + 1,2-ditetradecanoyl-sn-glycerol 3-phosphate <-> PPi + H+ + CDP-1,2-ditetradecanoylglycerol  (cytosol)

83. Lysophospholipase L2 (2-acylglycerophosphotidate, n-C18:0), EC 3.1.1.5
   2-octadecanoyl-sn-glycerol 3-phosphate + H2O <-> ocdca + 2 H+ + Glycerol-3-phosphate  (cytosol)

84. Phospholipase A1 (phosphatidate, n-C18:0) (periplasm), EC 3.1.1.32
   H2O + 1,2-dioctadecanoyl-sn-glycerol 3-phosphate <-> H+ + ocdca + 2-octadecanoyl-sn-glycerol 3-phosphate  (cytosol)

85. Phospholipase A1 (phosphatidate, n-C16:0) (periplasm), EC 3.1.1.32
   H2O + 1,2-dihexadecanoyl-sn-glycerol 3-phosphate <-> H+ + Palmitate + 2-hexadecanoyl-sn-glycerol 3-phosphate  (cytosol)

86. B-Ketoacyl Synthetase (Octadecanoate)
   16 NADPH + Acetyl-CoA + 23 H+ + 8 Malonyl-CoA -> 7 H2O + 16 NADP + 9 CoA + 8 CO2 + ocdca  (cytosol)

87. biotin carboxylase, EC 6.3.4.14
   Holo-[carboxylase] + ATP + H2CO3 <-> Carboxybiotin-carboxyl-carrier protein + ADP + Phosphate + H+  (cytosol)
   Genes: lbr:LVIS_0928

88. acetyl-CoA:phosphinothricin N-acetyltransferase, EC 2.3.1.183
   L-2-Amino-4-(hydroxymethylphosphinyl)butanoate + Acetyl-CoA <-> N-Acetylphinothricin + CoA + H+  (cytosol)
   Genes: mmw:Mmwyl1_0488

89. Cofactor Pool
   0.005 ABEE + 0.005 Mn2+ + 0.005 Mg + 0.005 Na+ + 0.005 Ca2+ + 0.005 K+ + 0.005 BIOT + 0.005 PAN + 0.005 Pyridoxol + 0.005 Folate + 0.005 Nicotinamide + 0.005 Riboflavin + 0.005 Thiamin + 0.005 Co2+ + 0.005 Fe2+ + 0.005 Cl- + 0.005 Acetyl-CoA + 0.0005 CoA + 0.0005 FAD + 0.005 NAD + 0.005 NADH + 0.005 NADP + 0.005 NADPH + 0.005 ATP + 0.005 ADP + 0.5 Phosphate + 0.005 PPi + 0.005 GTP + 0.005 GDP -> Cofactor Pool  (cytosol)

90. Phenylacetyl-CoA oxygenase/reductase
   O2 + Phenylacetyl-CoA + H2 <-> 1,2-Dihydroxy-1,2-dihydrophenylacetyl-CoA  (cytosol)

91. nitrogenase
   32 H2O + 32 ATP + N2 + 8 ferredoxin (reduced) 2[4Fe-4S] <-> 32 ADP + 32 Phosphate + 2 NH3 + 22 H+ + H2 + 8 ferredoxin (oxidized) 2[4Fe-4S]  (cytosol)

92. indolepyruvate ferredoxin oxidoreductase (phenylpyvurate)
   2 ferredoxin (oxidized) 2[4Fe-4S] + CoA + Phenylpyruvate <-> 2 ferredoxin (reduced) 2[4Fe-4S] + CO2 + H+ + Phenylacetyl-CoA  (cytosol)

93. L-homocysteine hydrogen-sulfide-lyase, EC 4.4.1.2
   Homocysteine <-> H+ + H2S + 2-Aminobut-2-enoate  (cytosol)

94. RNA transcription
   0.5 CTP + 0.5 UTP + 2 ATP + 0.5 GTP + H2O -> RNA transcription + 2 ADP + 2 Phosphate + PPi  (cytosol)

95. palmitoyl-UDP-glucosyltransferase (monoglucosyl)
   1,2-Diacyl-sn-glycerol dihexadecanoyl + UDP-glucose <-> UDP + Monoglucosyl-1,2 dipalmitoylglycerol  (cytosol)

96. palmitoyl-UDP-glucosyltransferase (diglucosyl)
   Monoglucosyl-1,2 dipalmitoylglycerol + UDP-glucose <-> Diglucosyl-1,2 dipalmitoylglycerol + UDP  (cytosol)

97. myristoyl-UDP-glucosyltransferase (monoglucosyl)
   UDP-glucose + 1,2-Diacyl-sn-glycerol ditetradecanoyl <-> UDP + Monoglucosyl-1,2 dimyristoylglycerol  (cytosol)

98. myristoyl-UDP-glucosyltransferase (diglucosyl)
   UDP-glucose + Monoglucosyl-1,2 dimyristoylglycerol <-> UDP + Diglucosyl-1,2 dimyristoylglycerol  (cytosol)

99. Methenyltetrahydrofolate cyclohydrolase, EC 3.5.4.9
   H2O + 5-Methyltetrahydrofolate -> 4 H+ + 10-Formyltetrahydrofolate  (cytosol)

100. nitrite oxidase
   O2 + 2 Nitrite -> 2 H+ + 2 Nitrate  (cytosol)

101. protoporphyrinogen oxidase anaerobic
   ProtoporphyrinogenIX <-> Protoporphyrin + 6 H+  (cytosol)

102. protoporphyrinogen oxidase (anaerobic), EC 1.3.3.4
   3 Fumarate + ProtoporphyrinogenIX <-> 3 Succinate + Protoporphyrin  (cytosol)

103. Protoporphyrinogen oxidase, EC 1.3.3.4
   3 O2 + 6 H+ + ProtoporphyrinogenIX <-> 6 H2O + Protoporphyrin  (cytosol)

104. diacylglycerol kinase (n-C16:0), EC 2.7.1.107
   ATP + 1,2-Diacyl-sn-glycerol dihexadecanoyl <-> ADP + 1,2-dihexadecanoyl-sn-glycerol 3-phosphate  (cytosol)

105. CDP-diacylglycerol synthetase (n-C16:0), EC 2.7.7.41
   1,2-dihexadecanoyl-sn-glycerol 3-phosphate + CTP <-> PPi + H+ + CDP-1,2-dihexadecanoylglycerol  (cytosol)

106. Sodium Pump, EC 3.6.3.9, 7.2.2.l
   H2O [extracellular] + ATP [cytosol] + 2 K+ [extracellular] + 3 Na+ [extracellular] <-> ADP [cytosol] + Phosphate [cytosol] + H+ [cytosol] + 2 K+ [cytosol] + 3 Na+ [cytosol]

107. Peptidoglycan synthesis
   Undecaprenyl-diphospho-N-acetylmuramoyl-(N-acetylglucosamine)-L-alanyl-gamma-D-glutamyl-L-lysyl-D-alanyl-D-alanine + Undecaprenyl-diphospho-N-acetylmuramoyl--N-acetylglucosamine-L-ala-D-glu-meso-2-6-diaminopimeloyl-D-ala-D-ala + 4 ATP + H2O -> generic peptidoglycan (mass) + Bactoprenyl diphosphate + 0.5 D-Alanine + 4 ADP + 4 Phosphate  (cytosol)

108. cardiolipin hydrolase (periplasm, n-C18:0)
   cardiolipin tetraoctadecanoyl + H2O <-> 1,2-dioctadecanoyl-sn-glycerol 3-phosphate + Phosphatidylglycerol dioctadecanoyl  (cytosol)

109. cardiolipin synthase (periplasmic, n-C18:0)
   2 Phosphatidylglycerol dioctadecanoyl <-> Glycerol + cardiolipin tetraoctadecanoyl  (cytosol)